One subsystem of gapfilled_cpd00042_c0 (C-CoMP-STC/GEM-mit1002), a genome-scale metabolic model of an organism or community that the file does not name: 12 reactions and 15 genes.
The model file names no subsystems; reactions are grouped by the subsystem or pathway that their identifiers have in BiGG, VMH, KEGG or MetaCyc, so a group may be only a fragment of its pathway.

- H2O + NAD → AMP + 2 H+ + Nicotinamide ribonucleotide in the cytosol. NAD+ phosphohydrolase (EC 3.6.1.22, 3.6.1.9), encoded by 3676.
- H2O + Nicotinamide ribonucleotide → Phosphate + N-Ribosylnicotinamide in the cytosol. Nicotinamide ribonucleotide phosphohydrolase (EC 3.1.3.5), encoded by 684.
- H2O + Nicotinamide ribonucleotide ⇌ NH3 + Nicotinate ribonucleotide in the cytosol. Nicotinamide-D-ribonucleotide amidohydrolase (EC 3.5.1.42), encoded by 930.
- H2O + Nicotinate ribonucleotide → Phosphate + Nicotinate D-ribonucleoside in the cytosol. Nicotinate D-ribonucleotide phosphohydrolase (EC 3.1.3.5), encoded by 849 or 498 or 684.
- ATP + Nicotinate ribonucleotide ⇌ PPi + Deamido-NAD in the cytosol. ATP:nicotinamide-nucleotide adenylyltransferase (EC 2.7.7.1, 2.7.7.18), encoded by 1777.
- ATP + NH3 + Deamido-NAD → NAD + PPi + AMP + 2 H+ in the cytosol. deamido-NAD+:ammonia ligase (AMP-forming) (EC 6.3.1.5, 6.3.5.1), encoded by 2637.
- ATP + Nicotinamide ribonucleotide → NAD + PPi in the cytosol. ATP:nicotinamide-nucleotide adenylyltransferase (EC 2.7.7.1, 2.7.7.18), encoded by 1777.
- NAD + NADPH ⇌ NADH + NADP in the cytosol. NADPH:NAD+ oxidoreductase (B-specific) (EC 1.6.1.1, 1.6.1.2, 1.6.1.3), encoded by 3260 or 3786 or 3788 or 3787.
- ATP + NAD → NADP + ADP + H+ in the cytosol. ATP:NAD+ 2'-phosphotransferase (EC 2.7.1.23), encoded by 1392.
- O2 + L-Aspartate → H2O2 + H+ + Iminoaspartate in the cytosol. L-aspartate:oxygen oxidoreductase (EC 1.4.3.16), encoded by 2630.
- Glycerone-phosphate + Iminoaspartate → 2 H2O + Phosphate + Quinolinate in the cytosol. glycerone phosphate:iminosuccinate alkyltransferase (cyclizing) (EC 2.5.1.72), encoded by 1301.
- H+ + PRPP + Quinolinate → CO2 + PPi + Nicotinate ribonucleotide in the cytosol. Nicotinate-nucleotide:pyrophosphate phosphoribosyltransferase (carboxylating) (EC 2.4.2.19), encoded by 2905.

Genes: 1301, 849, 498, 684, 930, 2905, 1777, 3676, 3260, 3786, 3788, 3787, 1392, 2630, 2637

Subsystem: Nicotinate and nicotinamide metabolism